Galactose metabolism in Bacillus subtilis subsp. subtilis str. 168
Subsystem of iBsu1147R (tibbdc/ECMpy), a genome-scale metabolic model of Bacillus subtilis subsp. subtilis str. 168. It holds 6 reactions and 4 genes.
The model file names no subsystems; reactions are grouped by the subsystem or pathway that their identifiers have in BiGG, VMH, KEGG or MetaCyc, so a group may be only a fragment of its pathway.

1. Galactose-1-phosphate uridylyltransferase (EC 2.7.7.10) (GALT)
   alpha-D-Galactose 1-phosphate + UTP ⇌ Pyrophosphate + UDP-D-galactose  (cytosol)
   Genes: galT

2. Beta-galactosidase (EC 3.2.1.23) (LCGH)
   H2O + Lactose ⇌ D-Galactose + D-Glucose  (cytosol)
   Genes: ganA or rhgZ

3. Alpha-galactosidase (EC 3.2.1.22) (DGGH)
   H2O + Melibiose ⇌ D-Galactose + D-Glucose  (cytosol)
   Genes: melA

4. Alpha-galactosidase (EC 3.2.1.22) (RAFGH)
   H2O + Raffinose ⇌ D-Galactose + Sucrose  (cytosol)
   Genes: melA

5. Alpha-galactosidase (EC 3.2.1.22) (STACHGALACT)
   H2O + Stachyose ⇌ D-Galactose + Raffinose  (cytosol)
   Genes: melA

6. Alpha-galactosidase (EC 3.2.1.22) (R05549)
   H2O + D-Gal alpha 1->6D-Gal alpha 1->6D-Glucose ⇌ D-Galactose + Melibiose  (cytosol)
   Genes: melA

Genes: galT, melA, ganA, rhgZ